Lysine biosynthesis in Gloeobacter violaceus (strain PCC 7421)
Subsystem of Path2Models BMID000000141633, a genome-scale metabolic model of Gloeobacter violaceus (strain PCC 7421). It holds 14 reactions and 19 genes.
The model assigns no subsystems; reactions are grouped by the KEGG pathway of their KEGG reaction, so a group may be only a fragment of its pathway. Arrows are two-way because the pipeline did not curate directions.

reaction | equation | compartment | EC | gene rule | PMID
MNXR861_i: ATP:L-aspartate 4-phosphotransferase | ATP + L-aspartate(1-) ⇌ 4-phosphonato-L-aspartic acid(2-) + ADP | intracellular | 2.7.2.4 | gll1774 or MetaCyc_GH9A_1797_MONOMER | -
MNXR832_i: L-Aspartate-4-semialdehyde:NADP+ oxidoreductase (phosphorylating) | H(+) + 4-phosphonato-L-aspartic acid(2-) + NADPH ⇌ L-aspartate 4-semialdehyde + NADP(+) + phosphate | intracellular | 1.2.1.11 | glr1017 or MetaCyc_GH9A_1026_MONOMER | -
MNXR3044_i: L-Homoserine:NAD+ oxidoreductase | H(+) + NADH(2-) + L-aspartate 4-semialdehyde ⇌ L-homoserine zwitterion + NAD(+) | intracellular | 1.1.1.3 | gvip559 | -
MNXR3045_i: L-homoserine:NADP+ oxidoreductase | H(+) + L-aspartate 4-semialdehyde + NADPH ⇌ L-homoserine zwitterion + NADP(+) | intracellular | 1.1.1.3 | gvip559 or MetaCyc_GH9A_4347_MONOMER | -
MNXR1556_i: 2,3,4,5-Tetrahydrodipicolinate:NADP+ oxidoreductase | H(+) + NADPH + (S)-2,3-dihydrodipicolinate ⇌ (S)-2,3,4,5-tetrahydrodipicolinate(2-) + NADP(+) | intracellular | 1.3.1.26 | gvip166 | -
MNXR33992_i: LL-2,6-diaminoheptanedioate:2-oxoglutarate aminotransferase | H(+) + H2O + (S)-2,3,4,5-tetrahydrodipicolinate(2-) + L-glutamate ⇌ 2-oxoglutarate + (2S,6S)-2,6-diaminopimelic acid dizwitterion | intracellular | 2.6.1.83 | glr4108 | -
MNXR1432_i: LL-2,6-Diaminoheptanedioate 2-epimerase | (2S,6S)-2,6-diaminopimelic acid dizwitterion ⇌ meso-2,6-diaminopimelic acid dizwitterion | intracellular | 5.1.1.7 | gvip093 or MetaCyc_GH9A_823_MONOMER | -
MNXR1430_i: meso-2,6-diaminoheptanedioate carboxy-lyase (L-lysine-forming) | H(+) + meso-2,6-diaminopimelic acid dizwitterion ⇌ CO(2) + L-lysinium(1+) | intracellular | 4.1.1.20 | gvip012 or MetaCyc_GH9A_110_MONOMER | -
MNXR5186_i: UDP-N-acetylmuramoyl-L-alanyl-D-glutamate:(L)-meso-2,6-diaminoheptanedioate gamma-ligase (ADP-forming) | H(+) + UDP-N-acetylmuramoyl-L-alanyl-D-gamma-glutamyl-meso-2,6-diaminoheptanedioate(4-) + ADP + phosphate ⇌ ATP + meso-2,6-diaminopimelic acid dizwitterion + UDP-N-acetylmuramoyl-L-alanyl-D-glutamate(4-) | intracellular | 6.3.2.13 | gvip474 or MetaCyc_GH9A_3538_MONOMER | -
MNXR15595_i: 2,3,4,5-Tetrahydrodipicolinate:NAD+ oxidoreductase | H(+) + NADH(2-) + (S)-2,3-dihydrodipicolinate ⇌ (S)-2,3,4,5-tetrahydrodipicolinate(2-) + NAD(+) | intracellular | 1.3.1.26 | gvip166 | -
MNXR15641_i: R04336 | H(+) + H2O + (S)-2,3,4,5-tetrahydrodipicolinate(2-) ⇌ (S)-2-amino-6-oxopimelate | intracellular | 3.5.99.- | - | -
MNXR61396_i: L-aspartate-4-semialdehyde hydro-lyase [adding pyruvate and cyclizing; (2S,4S)-4-hydroxy-2,3,4,5-tetrahydrodipicolinate-forming] | pyruvate + L-aspartate 4-semialdehyde ⇌ H(+) + H2O + (4S)-4-hydroxy-2,3,4,5-tetrahydro-(2S)-dipicolinate | intracellular | 4.3.3.-, 4.3.3.7 | gvip135 or MetaCyc_GH9A_1027_MONOMER | -
MNXR5251_i: UDP-N-acetylmuramoyl-L-alanyl-D-glutamyl-meso-2,6-diaminoheptanedioate:D-alanyl-D-alanine ligase(ADP-forming) | H(+) + UDP-N-acetylmuramoyl-L-alanyl-D-glutamyl-6-carboxy-L-lysyl-D-alanyl-D-alanine + ADP + phosphate ⇌ UDP-N-acetylmuramoyl-L-alanyl-D-gamma-glutamyl-meso-2,6-diaminoheptanedioate(4-) + ATP + D-alanyl-D-alanine | intracellular | 6.3.2.10, 6.3.2.15 | gvip335 or MetaCyc_GH9A_2427_MONOMER | -
MNXR3441_i: 2-Hydroxybutane-1,2,4-tricarboxylate hydro-lyase | H2O + but-1-ene-1,2,4-tricarboxylate ⇌ (2R)-homocitrate | intracellular | 4.2.1.114, 4.2.1.36, 4.2.1.79 | glr4087 | -